Pathway: Lipoic acid metabolism - Streptococcus agalactiae 2603 (serotype V)
KEGG pathway sag00785
Organism: Streptococcus agalactiae 2603 (serotype V) (Prokaryotes > Bacteria > Bacilli > Streptococcus)
Projected from a reference pathway through KEGG orthologs, so not all of it need apply to this organism.
Class: Metabolism > Metabolism of cofactors and vitamins

[Pyruvate oxidation, pyruvate => acetyl-CoA (module M00307, complete in this genome)]
(1) Pyruvate + Thiamin diphosphate => 2-(alpha-Hydroxyethyl)thiamine diphosphate. Pyruvate + Thiamin diphosphate <=> 2-(alpha-Hydroxyethyl)thiamine diphosphate + CO2 (R00014, EC 1.2.4.1). Catalysed by pyruvate dehydrogenase E1 component subunit alpha: SAG0878; pyruvate dehydrogenase E1 component subunit beta: SAG0879.
(2) 2-(alpha-Hydroxyethyl)thiamine diphosphate + Enzyme N6-(lipoyl)lysine <=> [Dihydrolipoyllysine-residue acetyltransferase] S-acetyldihydrolipoyllysine + Thiamin diphosphate (R03270, EC 1.2.4.1). Catalysed by pyruvate dehydrogenase E1 component subunit alpha: SAG0878; pyruvate dehydrogenase E1 component subunit beta: SAG0879.
(3) [Dihydrolipoyllysine-residue acetyltransferase] S-acetyldihydrolipoyllysine => Acetyl-CoA + Enzyme N6-(dihydrolipoyl)lysine. Acetyl-CoA + Enzyme N6-(dihydrolipoyl)lysine <=> CoA + [Dihydrolipoyllysine-residue acetyltransferase] S-acetyldihydrolipoyllysine (R02569, EC 2.3.1.12). Catalysed by pyruvate dehydrogenase E2 component (dihydrolipoyllysine-residue acetyltransferase): SAG0880.
Alternative to steps 1-3: Pyruvate => Acetyl-CoA. Pyruvate + CoA + NAD+ <=> Acetyl-CoA + CO2 + NADH + H+ (R00209, EC 1.2.1.104). Catalysed by pyruvate dehydrogenase E1 component subunit alpha: SAG0878; pyruvate dehydrogenase E1 component subunit beta: SAG0879; dihydrolipoyl dehydrogenase: SAG0881; pyruvate dehydrogenase E2 component (dihydrolipoyllysine-residue acetyltransferase): SAG0880.
(4) Enzyme N6-(dihydrolipoyl)lysine <=> Enzyme N6-(lipoyl)lysine. Enzyme N6-(dihydrolipoyl)lysine + NAD+ <=> Enzyme N6-(lipoyl)lysine + NADH + H+ (R07618, EC 1.8.1.4). Catalysed by dihydrolipoyl dehydrogenase: SAG0881.

[Further reactions]
Dihydrolipoylprotein => Enzyme N6-(dihydrolipoyl)lysine. Dihydrolipoylprotein + Lipoyl-carrier protein E2 <=> Glycine cleavage system H + Enzyme N6-(dihydrolipoyl)lysine (R12432, EC 2.3.1.204). Catalysed by lipoyl-[GcvH]:protein N-lipoyltransferase: SAG1062.
Dihydrolipoylprotein <=> Lipoylprotein. Dihydrolipoylprotein + NAD+ <=> Lipoylprotein + NADH + H+ (R03815, EC 1.8.1.4). Catalysed by dihydrolipoyl dehydrogenase: SAG0881.
(R)-Lipoate => Lipoyl-AMP. ATP + (R)-Lipoate <=> Diphosphate + Lipoyl-AMP (R07770, EC 6.3.1.20). Catalysed by lipoate---protein ligase: lplA-1 (SAG0882), lplA-2 (SAG1056).
Octanoic acid => [Lipoyl-carrier protein E2]-N6-octanoyl-L-lysine. ATP + Octanoic acid + Lipoyl-carrier protein E2 <=> [Lipoyl-carrier protein E2]-N6-octanoyl-L-lysine + AMP + Diphosphate (R12429, EC 6.3.1.20). Catalysed by lipoate---protein ligase: lplA-1, lplA-2.
(R)-Lipoate => Lipoylprotein. ATP + (R)-Lipoate + Glycine cleavage system H <=> Lipoylprotein + AMP + Diphosphate (R12433, EC 6.3.1.20). Catalysed by lipoate---protein ligase: lplA-1, lplA-2.
Dihydrolipoate => Dihydrolipoyl-AMP. ATP + Dihydrolipoate <=> Dihydrolipoyl-AMP + Diphosphate (R12434). Catalysed by lipoate---protein ligase: lplA-1, lplA-2.
(R)-Lipoate => Enzyme N6-(lipoyl)lysine. ATP + (R)-Lipoate + Lipoyl-carrier protein E2 <=> Enzyme N6-(lipoyl)lysine + AMP + Diphosphate (R12449, EC 6.3.1.20). Catalysed by lipoate---protein ligase: lplA-1, lplA-2.

[Modules complete in this genome]
Pyruvate oxidation, pyruvate => acetyl-CoA (M00307)
